One subsystem of Gut microbiome atlas model msp_0800, a genome-scale metabolic model of Eggerthella sp. 51 9 & CAG:209 (metagenomic species pangenome msp_0800): 17 reactions.
The model file names no subsystems; reactions are grouped by the subsystem or pathway that their identifiers have in BiGG, VMH, KEGG or MetaCyc, so a group may be only a fragment of its pathway.

1. L-Tyrosine:2-oxoglutarate aminotransferase, EC 2.6.1.1, 2.6.1.1, 2.6.1.9, 2.6.1.5, 2.6.1.57, 2.6.1.9
   2-Oxoglutarate + L-Tyrosine ⇌ L-Glutamate + p-hydroxyphenylpyruvate  (cytosol)

2. Chorismate hydroxymutase, EC 5.4.4.2, 5.4.99.6
   Chorismate ⇌ Isochorismate  (cytosol)

3. 2-succinyl-5-enolpyruvyl-6-hydroxy-3-cyclohexene-1-carboxylate, EC 2.2.1.9
   2-Oxoglutarate + H+ + Isochorismate → CO2 + 2-Succinyl-5-enolpyruvyl-6-hydroxy-3-cyclohexene-1-carboxylate  (cytosol)

4. 2-succinyl-6-hydroxy-2,4-cyclohexadiene-1-carboxylate synthase, EC 4.2.99.20
   2-Succinyl-5-enolpyruvyl-6-hydroxy-3-cyclohexene-1-carboxylate → Pyruvate + SHCHC  (cytosol)

5. O-succinylbenzoate-CoA synthase, EC 4.2.1.-, 4.2.1.113
   SHCHC → H2O + Succinylbenzoate  (cytosol)

6. O-Succinylbenzoate:CoA ligase (AMP-forming), EC 6.2.1.26
   ATP + CoA + H+ + Succinylbenzoate → PPi + AMP + Succinylbenzoyl-CoA  (cytosol)

7. rxn05024, EC 4.1.3.36
   H+ + Succinylbenzoyl-CoA → H2O + 1,4-Dihydroxy-2-naphthoyl-CoA  (cytosol)

8. rxn05023, EC 3.1.2.-
   H2O + 1,4-Dihydroxy-2-naphthoyl-CoA → CoA + H+ + 1-4-Dihydroxy-2-naphthoate  (cytosol)

9. rxn04673, EC 2.5.1.-
   1-4-Dihydroxy-2-naphthoate + Phytyl diphosphate → CO2 + PPi + H+ + Demethylphylloquinone  (cytosol)

10. rxn04674, EC 2.1.1.-
   S-Adenosyl-L-methionine + Demethylphylloquinone → S-Adenosyl-homocysteine + H+ + Vitamin K1  (cytosol)

11. 3-demethylubiquinone-9 3-o-methyltransferase, EC 2.1.1.64
   S-Adenosyl-L-methionine + 2-Octaprenyl-3-methyl-5-hydroxy-6-methoxy-1,4-benzoquinone ⇌ S-Adenosyl-homocysteine + Ubiquinone-8  (cytosol)

12. S-adenosyl-L-methionine:3-polyprenylcatechol 1-O-methyltransferase, EC 2.1.1.-
   S-Adenosyl-L-methionine + 3-Polyprenylcatechol ⇌ S-Adenosyl-homocysteine + 2-Polyprenyl-6-methoxyphenol  (cytosol)

13. Octaprenyl-hydroxybenzoate decarboxylase, EC 4.1.1.-
   H+ + 3-Octaprenyl-4-hydroxybenzoate → CO2 + 2-Octaprenylphenol  (cytosol)

14. 2-octaprenyl-6-hydroxyphenol methylase, EC 2.1.1.64
   S-Adenosyl-L-methionine + 2-Octaprenyl-6-hydroxyphenol → S-Adenosyl-homocysteine + H+ + 2-Octaprenyl-6-methoxyphenol  (cytosol)

15. rxn03397, EC 2.1.1.-
   S-Adenosyl-L-methionine + 2-Octaprenyl-6-methoxy-1,4-benzoquinone → S-Adenosyl-homocysteine + H+ + 2-Octaprenyl-3-methyl-6-methoxy-1,4-benzoquinone  (cytosol)

16. s-adenosylmethione:2-demethylmenaquinol methyltransferase, EC 2.1.1.-
   S-Adenosyl-L-methionine + H+ + 2dmmq7 → S-Adenosyl-homocysteine + mql7  (cytosol)

17. rxn11642, EC 4.1.1.-
   CO2 + 2-Polyprenylphenol ⇌ H+ + 4-Hydroxy-3-polyprenylbenzoate  (cytosol)

Subsystem: Ubiquinone and other terpenoid-quinone biosynthesis